Cardiolipin Biosynthesis CL(16:0/18:0/20:4(5Z,8Z,11Z,14Z)/18:4(6Z,9Z,12Z,15Z)) (SMP0206005)

Organism: Homo sapiens
Category: Metabolite Pathway / Metabolic

Summary
Cardiolipin (CL) is an important component of the inner mitochondrial membrane where it constitutes about 20% of the total lipid composition. It is essential for the optimal function of numerous enzymes that are involved in mitochondrial energy metabolism (Wikipedia). Cardiolipin biosynthesis occurs mainly in the mitochondria, but there also exists an alternative synthesis route for CDP-diacylglycerol that takes place in the endoplasmic reticulum. This second route may supplement this pathway. All membrane-localized enzymes are coloured dark green in the image. First, dihydroxyacetone phosphate (or glycerone phosphate) from glycolysis is used by the cytosolic enzyme glycerol-3-phosphate dehydrogenase [NAD(+)] to synthesize sn-glycerol 3-phosphate. Second, the mitochondrial outer membrane enzyme glycerol-3-phosphate acyltransferase esterifies an acyl-group to the sn-1 position of sn-glycerol 3-phosphate to form 1-acyl-sn-glycerol 3-phosphate (lysophosphatidic acid or LPA). Third, the enzyme 1-acyl-sn-glycerol-3-phosphate acyltransferase converts LPA into phosphatidic acid (PA or 1,2-diacyl-sn-glycerol 3-phosphate) by esterifying an acyl-group to the sn-2 position of the glycerol backbone. PA is then transferred to the inner mitochondrial membrane to continue cardiolipin synthesis. Fourth, magnesium-dependent phosphatidate cytidylyltransferase catalyzes the conversion of PA into CDP-diacylglycerol. Fifth, CDP-diacylglycerol--glycerol-3-phosphate 3-phosphatidyltransferase synthesizes phosphatidylglycerophosphate (PGP). Sixth, phosphatidylglycerophosphatase and protein-tyrosine phosphatase dephosphorylates PGP to form phosphatidylglycerol (PG). Last, cardiolipin synthase catalyzes the synthesis of cardiolipin by transferring a phosphatidyl group from a second CDP-diacylglycerol to PG. It requires a divalent metal cation cofactor.

Reactions among these elements
1. Dihydroxyacetone phosphate + NADH => Glycerol 3-phosphate + NAD; catalyst: Glycerol-3-phosphate dehydrogenase [NAD(+)], cytoplasmic (GPD1)
2. LysoPA(16:0/0:0) + Stearoyl-CoA => PA(16:0/18:0) + Coenzyme A; catalyst: 1-Acyl-sn-glycerol-3-phosphate acyltransferase epsilon (AGPAT5)
3. Cytidine triphosphate + PA(16:0/18:0) => Pyrophosphate + CDP-DG(16:0/18:0); catalyst: Phosphatidate cytidylyltransferase 2 (CDS2)
4. CDP-DG(16:0/18:0) + Glycerol 3-phosphate => PGP(16:0/18:0) + Cytidine monophosphate; catalyst: CDP-diacylglycerol--glycerol-3-phosphate 3-phosphatidyltransferase, mitochondrial (PGS1)

Proteins
Glycerol-3-phosphate dehydrogenase [NAD(+)], cytoplasmic (GPD1, P21695); 1-Acyl-sn-glycerol-3-phosphate acyltransferase epsilon (AGPAT5, Q9NUQ2); Phosphatidate cytidylyltransferase 2 (CDS2, O95674); CDP-diacylglycerol--glycerol-3-phosphate 3-phosphatidyltransferase, mitochondrial (PGS1, Q32NB8); Phosphatidylglycerophosphatase and protein-tyrosine phosphatase 1 (PTPMT1, Q8WUK0); Cardiolipin synthase (CRLS1, Q9UJA2); Glycerol-3-phosphate acyltransferase

Genes in the diagram
GPAM

Metabolites
CDP-DG(16:0/18:0); Coenzyme A; Cytidine monophosphate; Cytidine triphosphate; Dihydroxyacetone phosphate; Glycerol 3-phosphate; Hydrogen Ion; LysoPA(16:0/0:0); NAD; NADH; PA(16:0/18:0); PG(16:0/16:0); PGP(16:0/18:0); Phosphate; Pyrophosphate; Stearoyl-CoA; Water

References
PMID 16678169, PMID 21173190, PMID 22409430, PMID 18238778, PMID 16460752, PMID 24549054, PMID 7772607, PMID 14702039, PMID 17974005